Model Exported from COBRA Toolbox (hongzhonglu/yeast_GEM_multi_omics_analysis): N-glycan biosynthesis
Organism: Saccharomyces cerevisiae S288C
11 reactions and 21 genes.

1. alpha 1,2-mannosyltransferase
   beta-D-mannosyldiacetylchitobiosyldiphosphodolichol + GDP-alpha-D-mannose + H+ => alpha-D-mannosyl-beta-D-mannosyldiacetylchitobiosyldiphosphodolichol + GDP  (cytoplasm)
   Genes: KTR4 [YBR199W] or KTR3 [YBR205W] or KRE2 [YDR483W] or YUR1 [YJL139C] or KTR2 [YKR061W] or KTR5 [YNL029C] or KTR1 [YOR099W] or KTR6 [YPL053C]
   Note: model.S(604,171) curated (PR #222)

2. dolichol kinase
   CTP + dolichol + H+ => CDP + dolichyl phosphate  (cytoplasm)
   Genes: SEC59 [YMR013C]
   Note: model.S(601,317) curated (PR #222)

3. dolichyl-phosphate D-mannosyltransferase
   dolichyl phosphate + GDP-alpha-D-mannose => dolichyl D-mannosyl phosphate + GDP + H+  (cytoplasm)
   Genes: DPM1 [YPR183W]
   Note: model.S(601,318) curated (PR #222)

4. dolichyl-phosphate-mannose--protein mannosyltransferase
   dolichyl D-mannosyl phosphate => dolichyl phosphate + mannan  (cytoplasm)
   Genes: (PMT2 [YAL023C] and PMT1 [YDL095W]) or PMT5 [YDL093W] or PMT4 [YJR143C] or PMT3 [YOR321W]
   Note: model.S(602,319) curated (PR #222)

5. dolichyl beta-D-glucosyl phosphate:D-Glc-alpha-(1->3)-D-Man-alpha-(1->2)-D-Man-alpha-(1->2)-D-Man-alpha-(1->3)-[D-Man-alpha-(1->2)-D-Man-alpha-(1->3)-[D-Man-alpha-(1->2)-D-Man-alpha-(1->6)]-D-Man-alpha-(1->6)]-D-Man-beta-(1->4)-D-GlcNAc-beta-(1->4)-D-GlcNAc-diphosphodolichol alpha-1,3-glucosyltransferase
   H+ + Dolichyl beta-D-glucosyl phosphate + G10598 <=> dolichyl phosphate + G10599  (cytoplasm)
   Genes: ALG8 [YOR067C]
   Note: added after new annotation (PR #142) | model.S(602,3682) curated (PR #222)

6. UDPglucose:dolichyl-phosphate beta-D-glucosyltransferase
   dolichyl phosphate + UDP-D-glucose <=> 2 H+ + UDP + Dolichyl beta-D-glucosyl phosphate  (cytoplasm)
   Genes: ALG5 [YPL227C]
   Note: added after new annotation (PR #142) | MetaNetX ID curated (PR #220) | model.S(602,3689) curated (PR #222)

7. Mannosyl-oligosaccharide glucosidase (EC 3.2.1.106) (Processing A-glucosidase I) (Glucosidase I)
   H2O + G00009 <=> G00171 + D-glucose  (cytoplasm)
   Genes: CWH41 [YGL027C]
   Note: added after new annotation (PR #142)

8. Glucosidase 2 subunit alpha (EC 3.2.1.84) (Alpha-glucosidase II subunit alpha) (Glucosidase II subunit alpha) (Reversal of TOR2 lethality protein 2)
   H2O + G00171 <=> D-glucose + G00010  (cytoplasm)
   Genes: ROT2 [YBR229C]
   Note: added after new annotation (PR #142)

9. Glucosidase 2 subunit alpha (EC 3.2.1.84) (Alpha-glucosidase II subunit alpha) (Glucosidase II subunit alpha) (Reversal of TOR2 lethality protein 2)
   H2O + G00010 <=> D-glucose + G00011  (cytoplasm)
   Genes: ROT2 [YBR229C]
   Note: added after new annotation (PR #142)

10. Endoplasmic reticulum mannosyl-oligosaccharide 1,2-alpha-mannosidase (EC 3.2.1.113) (ER alpha-1,2-mannosidase) (Man(9)-alpha-mannosidase)
   4 H2O + G00011 <=> G00012 + 4 D-mannose  (cytoplasm)
   Genes: MNS1 [YJR131W] or MNL2 [YLR057W]
   Note: added after new annotation (PR #142)

11. alpha 1,2-mannosyloligosaccharide alpha-D-mannohydrolase
   H2O + G00011 <=> G10694 + D-mannose  (cytoplasm)
   Genes: MNS1 [YJR131W] or MNL2 [YLR057W]
   Note: added after new annotation (PR #142)

Genes: KTR4, KTR3, KRE2, YUR1, KTR2, KTR5, KTR1, KTR6, SEC59, DPM1, PMT2, PMT1, PMT5, PMT4, PMT3, ROT2, CWH41, MNS1, MNL2, ALG8, ALG5